Peptidoglycan biosynthesis in Methylomonas koyamae
Subsystem of mko_drift_model_from_modelseed (xinlia/BuildGEM), a genome-scale metabolic model of Methylomonas koyamae. It holds 7 reactions and 5 genes.
The model file names no subsystems; reactions are grouped by the subsystem or pathway that their identifiers have in BiGG, VMH, KEGG or MetaCyc, so a group may be only a fragment of its pathway.

- ATP + Ala-Ala + UDP-N-acetylmuramoyl-L-alanyl-gamma-D-glutamyl-L-lysine -> ADP + Phosphate + H+ + UDPMurAc(oyl-L-Ala-D-gamma-Glu-L-Lys-D-Ala-D-Ala) in the cytosol. UDP-N-acetylmuramoyl-L-alanyl-D-glutamyl-L-lysine:alanyl-D-alanine (EC 6.3.2.10), encoded by WP_221053657.1.
- Undecaprenylphosphate + UDPMurAc(oyl-L-Ala-D-gamma-Glu-L-Lys-D-Ala-D-Ala) <-> UMP + MurAc(oyl-L-Ala-D-gamma-Glu-L-Lys-D-Ala-D-Ala)-diphospho- undecaprenol in the cytosol. UDPMurAc(oyl-L-Ala-D-gamma-Glu-L-Lys-D-Ala-D-Ala):undecaprenyl-phosphate phospho-N-acetylmuramoyl-pentapeptide-transferase (EC 2.7.8.13), encoded by WP_054758928.1.
- Undecaprenylphosphate + UDP-N-acetylmuramoyl-L-alanyl-D-glutamyl-6-carboxy-L-lysyl-D-alanyl- D-alanine <-> UMP + Undecaprenyl-diphospho-N-acetylmuramoyl-L-alanyl-D-glutamyl-meso-2-6-diaminopimeloyl-D-alanyl-D-alanine in the cytosol. UDP-N-acetylmuramoyl-L-alanyl-gamma-D-glutamyl-meso-2,6-diaminopimeloyl-D-alanyl-D-alanine:undecaprenyl-phosphate phospho-N-acetylmuramoyl-pentapeptide-transferase (EC 2.7.8.13), encoded by WP_054758928.1.
- UDP-N-acetylglucosamine + Undecaprenyl-diphospho-N-acetylmuramoyl-L-alanyl-D-glutamyl-meso-2-6-diaminopimeloyl-D-alanyl-D-alanine <-> UDP + Undecaprenyl-diphospho-N-acetylmuramoyl--N-acetylglucosamine-L-ala-D-glu-meso-2-6-diaminopimeloyl-D-ala-D-ala in the cytosol. UDP-N-acetyl-D-glucosamine:undecaprenyl-diphospho-N-acetylmuramoyl-L-alanyl-gamma-D-glutamyl-meso-2,6-diaminopimeloyl-D-alanyl-D-alanine 4-beta-N-acetylglucosaminlytransferase (EC 2.4.1.227), encoded by WP_221053660.1.
- UDP-N-acetylglucosamine + MurAc(oyl-L-Ala-D-gamma-Glu-L-Lys-D-Ala-D-Ala)-diphospho- undecaprenol <-> UDP + Undecaprenyl-diphospho-N-acetylmuramoyl-(N-acetylglucosamine)-L-alanyl-gamma-D-glutamyl-L-lysyl-D-alanyl-D-alanine in the cytosol. UDP-N-acetyl-D-glucosamine:N-acetyl-alpha-D-muramyl(oyl-L-Ala-gamma-D-Glu-L-Lys-D-Ala-D-Ala)-diphosphoundecaprenol 4-beta-N-acetylglucosaminlytransferase (EC 2.4.1.227), encoded by WP_221053660.1.
- ATP + NH3 + Undecaprenyl-diphospho-N-acetylmuramoyl-(N-acetylglucosamine)-L-alanyl-gamma-D-glutamyl-L-lysyl-D-alanyl-D-alanine -> ADP + Phosphate + H+ + Undecaprenyl-diphospho-N-acetylmuramoyl-(N-acetylglucosamine)-L-alanyl-D-isoglutaminyl-L-lysyl-D-alanyl-D-alanine in the cytosol. Undecaprenyl-diphospho-N-acetylmuramoyl-(N-acetylglucosamine)-L-alanyl-gamma-D-glutamyl-L-lysyl-D-alanyl-D-alanine:ammonia ligase (ADP-forming) (EC 6.3.5.-), encoded by WP_221054278.1.
- H2O + Bactoprenyl diphosphate -> Phosphate + 2 H+ + Undecaprenylphosphate in the cytosol. Undecaprenyl-diphosphate phosphohydrolase (EC 3.6.1.27), encoded by WP_221053849.1.